Model Exported from COBRA Toolbox (emilpaulitz/PCM): Purine metabolism
Organism: an organism or community that the file does not name
29 reactions and 44 genes.

1. 1-(5'-phosphoribosyl)-5-amino-4-(N-succinocarboxamide)-imidazole AMP-lyase (R04559), EC 4.3.2.2
   (2S)-2-[5-amino-1-(5-O-phosphonato-beta-D-ribosyl)imidazole-4-carboxamido]succinate → Fumarate + 5-amino-1-(5-phospho-D-ribosyl)imidazole-4-carboxamide  (chloroplast)

2. ATP:dAMP phosphotransferase (R01547), EC 2.7.4.3
   Adenosine 5-triphosphate + dAMP ⇌ Adenosine 5-diphosphate + dADP  (chloroplast)
   Genes: KI387_002584

3. ATP:AMP phosphotransferase (R00127), EC 2.7.4.3
   Adenosine 5-triphosphate + Adenosine 5-monophosphate ⇌ 2 Adenosine 5-diphosphate  (chloroplast)
   Genes: KI387_002584

4. ATP:GMP phosphotransferase (R00332), EC 2.7.4.8
   Adenosine 5-triphosphate + GMP ⇌ Adenosine 5-diphosphate + Guanosine diphosphate + 2 H+, proton  (chloroplast)
   Note: Imported from aragem model, gpr from Uniprot

5. 1-(5-phospho-D-ribosyl)-5-amino-4-imidazolecarboxylate carboxy-lyase (R04209), EC 4.1.1.21
   H+, proton + 5-amino-1-(5-phosphonato-D-ribosyl)imidazolium-4-carboxylate ⇌ CO2, carbon dioxide + 5-Aminoimidazole ribonucleotide  (chloroplast)

6. IMP:NAD+ oxidoreductase (R01130), EC 1.1.1.205
   H2O, water + NAD+ + H+, proton + Inosine 5-Monophosphate ⇌ NADH + Xanthosine 5'-phosphate  (chloroplast)
   Note: Evidence and GPR from Uniprot or BRENDA

7. xanthosine-5'-phosphate:L-glutamine amido-ligase (AMP-forming) (R01231), EC 6.3.5.2
   H2O, water + Adenosine 5-triphosphate + Glutamine + Xanthosine 5'-phosphate → Diphosphate, Pyrophosphate + Adenosine 5-monophosphate + Glutamate + 2 H+, proton + GMP  (chloroplast)
   Genes: lcl_JAHRHJ020000003.1_prot_KAH9323143.1_2774
   Note: Evidence and GPR from Uniprot or BRENDA

8. adenosine 5'-monophosphate phosphohydrolase (R00183), EC 3.1.3.5
   H2O, water + Adenosine 5-monophosphate → Orthophosphate + Adenosine  (chloroplast)
   Genes: lcl_JAHRHJ020000006.1_prot_KAH9311858.1_1561
   Note: Evidence and GPR from Uniprot or BRENDA

9. adenosine aminohydrolase (R01560), EC 3.5.4.4
   H2O, water + H+, proton + Adenosine → Ammonia + Inosine  (chloroplast)
   Genes: Potri.011G000100
   Note: Evidence and GPR from Uniprot or BRENDA

10. inosine:phosphate alpha-D-ribosyltransferase (R01863), EC 2.4.2.1
   Orthophosphate + 2 H+, proton + Inosine → alpha-D-Ribose 1-phosphate + Hypoxanthine  (chloroplast)
   Genes: Potri.001G272700 or Potri.015G038800 or Potri.006G095000 or Potri.005G239900 or Potri.003G126800 or Potri.012G047600 or Potri.001G464400 or Potri.002G167800 or Potri.016G107300 or Potri.009G040200 or Potri.001G104600 or Potri.003G125400 or Potri.016G109300 or Potri.001G272800 or Potri.001G106100 or Potri.011G162500 or Potri.016G033200 or Potri.001G246900 or Potri.009G067200 or Potri.014G094900 or Potri.002G021800 or Potri.009G067100 or Potri.006G035400
   Note: Evidence and GPR from Uniprot or BRENDA

11. adenosine:phosphate alpha-D-ribosyltransferase (R01561), EC 2.4.2.1
   Orthophosphate + 2 H+, proton + Adenosine ⇌ Adenine + alpha-D-Ribose 1-phosphate  (chloroplast)
   Genes: Potri.001G272700 or Potri.015G038800 or Potri.006G095000 or Potri.005G239900 or Potri.003G126800 or Potri.012G047600 or Potri.001G464400 or Potri.002G167800 or Potri.016G107300 or Potri.009G040200 or Potri.001G104600 or Potri.003G125400 or Potri.016G109300 or Potri.001G272800 or Potri.001G106100 or Potri.011G162500 or Potri.016G033200 or Potri.001G246900 or Potri.009G067200 or Potri.014G094900 or Potri.002G021800 or Potri.009G067100 or Potri.006G035400
   Note: Evidence and GPR from Uniprot or BRENDA

12. inosine ribohydrolase (R01770), EC 3.2.2.1, 3.2.2.2
   H2O, water + Inosine → D-Ribose + Hypoxanthine  (chloroplast)
   Genes: Potri.007G144600 or Potri.013G028500 or Potri.010G027000 or Potri.008G197400 or Potri.008G197500
   Note: Evidence and GPR from Uniprot or BRENDA

13. AMP aminohydrolase (R00181), EC 3.5.4.17, 3.5.4.6
   H2O, water + Adenosine 5-monophosphate + H+, proton → Ammonia + Inosine 5-Monophosphate  (chloroplast)
   Genes: Potri.006G102000 or Potri.016G119300 or Potri.010G034800
   Note: Evidence and GPR from Uniprot or BRENDA

14. IMP 1,2-hydrolase (decyclizing) (R01127), EC 3.5.4.10
   H2O, water + Inosine 5-Monophosphate ⇌ 5-Formamidoimidazole-4-carboxamide ribotide  (chloroplast)
   Genes: lcl_JAHRHJ020000001.1_prot_KAH9331099.1_3277

15. IMP_L-Aspartate ligase (IMPAL_h), EC 6.3.4.4
   Guanosine triphosphate + Aspartate + Inosine 5-Monophosphate → Orthophosphate + Guanosine diphosphate + 2 H+, proton + adenylo-succinate  (chloroplast)
   Genes: KI387_011709

16. (S)-ureidoglycolate amidohydrolase (decarboxylating) (R00469), EC 3.5.1.116
   H2O, water + 2 H+, proton + (S)-Ureidoglycolate → CO2, carbon dioxide + 2 Ammonia + Glyoxylate  (chloroplast)
   Genes: Potri.010G076100
   Note: Evidence and GPR from Uniprot or BRENDA

17. guanosine:phosphate alpha-D-ribosyltransferase (R02147), EC 2.4.2.1, 2.4.2.15
   Orthophosphate + 2 H+, proton + Guanosine → alpha-D-Ribose 1-phosphate + Guanine  (chloroplast)
   Genes: Potri.001G272700 or Potri.015G038800 or Potri.006G095000 or Potri.005G239900 or Potri.003G126800 or Potri.012G047600 or Potri.001G464400 or Potri.002G167800 or Potri.016G107300 or Potri.009G040200 or Potri.001G104600 or Potri.003G125400 or Potri.016G109300 or Potri.001G272800 or Potri.001G106100 or Potri.011G162500 or Potri.016G033200 or Potri.001G246900 or Potri.009G067200 or Potri.014G094900 or Potri.002G021800 or Potri.009G067100 or Potri.006G035400
   Note: Evidence and GPR from Uniprot or BRENDA

18. allantoate amidinohydrolase (decarboxylating) (R02423), EC 3.5.3.9
   H2O, water + H+, proton + Allantoate → CO2, carbon dioxide + Ammonia + (S)-Ureidoglycine  (chloroplast)
   Genes: Potri.001G160100
   Note: Evidence and GPR from Uniprot or BRENDA

19. ureidoglycine aminohydrolase; (R05554), EC 3.5.3.26
   H2O, water + H+, proton + (S)-Ureidoglycine → Ammonia + (S)-Ureidoglycolate  (chloroplast)
   Genes: Potri.001G150800 or Potri.003G083600
   Note: Evidence and GPR from Uniprot or BRENDA

20. ATP:guanosine 5'-phosphotransferase (R01228), EC 2.7.1.73
   Adenosine 5-triphosphate + H+, proton + Guanosine → Adenosine 5-diphosphate + GMP  (chloroplast)
   Note: Evidence and GPR from Uniprot or BRENDA

21. guanosine 5'-monophosphate phosphohydrolase (R01227), EC 3.1.3.5
   H2O, water + GMP → Orthophosphate + 2 H+, proton + Guanosine  (chloroplast)
   Genes: lcl_JAHRHJ020000006.1_prot_KAH9311858.1_1561
   Note: Evidence and GPR from Uniprot or BRENDA

22. N6-(1,2-dicarboxyethyl)AMP AMP-lyase (fumarate-forming) (R01083), EC 4.3.2.2
   adenylo-succinate → Adenosine 5-monophosphate + Fumarate  (chloroplast)

23. inosine 5'-monophosphate phosphohydrolase (R01126), EC 3.1.3.5, 3.1.3.99
   H2O, water + Inosine 5-Monophosphate → Orthophosphate + Inosine  (chloroplast)
   Genes: lcl_JAHRHJ020000006.1_prot_KAH9311858.1_1561
   Note: Evidence and GPR from Uniprot or BRENDA

24. 5-phosphoribosylamine:diphosphate phospho-alpha-D-ribosyltransferase (glutamate-amidating) (R01072), EC 2.4.2.14
   Diphosphate, Pyrophosphate + Glutamate + 5-phospho-beta-D-ribosylaminium ⇌ H2O, water + Glutamine + 5-Phosphoribosyl 1-pyrophosphate  (chloroplast)
   Genes: KI387_015548

25. ATP pyrophosphohydrolase (R00087)
   H2O, water + Adenosine 5-triphosphate → Diphosphate, Pyrophosphate + Adenosine 5-monophosphate + H+, proton  (chloroplast)

26. xanthosine 5'-phosphate phosphohydrolase (R02719), EC 3.1.3.5
   H2O, water + Xanthosine 5'-phosphate → Orthophosphate + 2 H+, proton + Xanthosine  (chloroplast)
   Genes: lcl_JAHRHJ020000006.1_prot_KAH9311858.1_1561
   Note: Evidence and GPR from Uniprot or BRENDA

27. (S)-allantoin amidohydrolase (R02425), EC 3.5.2.5
   H2O, water + (S)-Allantoin → Allantoate  (chloroplast)
   Genes: Potri.004G041800 or Potri.011G051100
   Note: Evidence and GPR from Uniprot or BRENDA

28. allantoate amidinohydrolase (R02422), EC 3.5.3.4
   H2O, water + Allantoate → Urea + (S)-Ureidoglycolate  (chloroplast)
   Note: Evidence and GPR from Uniprot or BRENDA

29. xanthosine-5'-phosphate:ammonia ligase (AMP-forming) (R01230), EC 6.3.5.2
   Adenosine 5-triphosphate + Ammonia + Xanthosine 5'-phosphate → Diphosphate, Pyrophosphate + Adenosine 5-monophosphate + 2 H+, proton + GMP  (chloroplast)
   Note: Evidence and GPR from Uniprot or BRENDA